One subsystem of GCA_036503815.1 (dienerlab/2026_strain_course), a genome-scale metabolic model of an organism or community that the file does not name: 7 reactions and 6 genes.

- UDP-N-acetylglucosamine + HMA -> UDP-3-O-(beta-hydroxymyristoyl)-N-acetylglucosamine + ACP in the cytosol. (R)-3-Hydroxytetradecanoly-[acyl-carrier-protein]:UDP-N-acetyl-glucosamine 3-O-(3-hydroxytetradecanoyl)transferase (EC 2.3.1.129), encoded by AP027764_1_3635. KEGG R04567; MetaNetX MNXR105028.
- H2O + UDP-3-O-(beta-hydroxymyristoyl)-N-acetylglucosamine <-> Acetate + UDP-3-O-(beta-hydroxymyristoyl)-D-glucosamine in the cytosol. UDP-3-O-[(3R)-3-hydroxymyristoyl]-N-acetylglucosamine amidohydrolase (EC 3.5.1.108), encoded by AP027764_1_3724. KEGG R04587; MetaNetX MNXR105110.
- UDP-3-O-(beta-hydroxymyristoyl)-D-glucosamine + HMA -> H+ + UDP-2,3-bis(3-hydroxytetradecanoyl)glucosamine + ACP in the cytosol. (3R)-3-hydroxymyristoyl-[acyl-carrier protein]:UDP-3-O-[(3R)-3-hydroxymyristoyl]-alpha-D-glucosamine N-acetyltransferase (EC 2.3.1.191), encoded by AP027764_1_3637. KEGG R04550; MetaNetX MNXR105007.
- H2O + UDP-2,3-bis(3-hydroxytetradecanoyl)glucosamine -> 2 H+ + UMP + Lipid X in the cytosol. UDP-2,3-bis[(3R)-3-hydroxymyristoyl]-alpha-D-glucosamine 2,3-bis[(3R)-3-hydroxymyristoyl]-beta-D-glucosaminyl 1-phosphate phosphohydrolase (EC 3.6.1.54), encoded by AP027764_1_3283. KEGG R04549; MetaNetX MNXR105170.
- UDP-2,3-bis(3-hydroxytetradecanoyl)glucosamine + Lipid X <-> UDP + Lipid A disaccharide in the cytosol. UDP-2,3-bis(3-hydroxytetradecanoyl)glucosamine:2,3-bis-(3-hydroxytetradecanoyl)-alpha-D-glucosaminyl-1-phosphate 2,3-bis(3-hydroxytetradecanoyl)-glucosaminyltransferase (EC 2.4.1.182), encoded by AP027764_1_3634. KEGG R04606; MetaNetX MNXR101119.
- ATP + Lipid A disaccharide -> H+ + ADP + Lipid IV(A) in the cytosol. ATP:2,3,2',3'-tetrakis(3-hydroxytetradecanoyl)-D-glucosaminyl-beta-D-1,6-glucosaminyl-alpha-phosphate 4-O'-phosphotransferase (EC 2.7.1.130), encoded by AP027764_1_2911. KEGG R04657; MetaNetX MNXR104762.
- 2 H+ + O2 + 2 NADH -> 2 H2O + 2 NAD in the cytosol. rxn13771 (EC 3.6.1.54), encoded by AP027764_1_3283. KEGG R10517; MetaNetX MNXR113850.

Subsystem: lipid IVA biosynthesis